Pathway: Monobactam biosynthesis - Buchnera aphidicola G002 (Myzus persicae)
KEGG pathway bapg00261
Organism: Buchnera aphidicola G002 (Myzus persicae) (Prokaryotes > Bacteria > Enterobacteria > Buchnera)
Derived from the reference map by orthology, which does not show that the pathway is active here.
Class: Metabolism > Biosynthesis of other secondary metabolites

## Reactions
* L-Aspartate => 4-Phospho-L-aspartate. ATP + L-Aspartate <=> ADP + 4-Phospho-L-aspartate (R00480, EC 2.7.2.4). Catalysed by bifunctional aspartokinase / homoserine dehydrogenase 1: thra (BUMPG002_CDS00402).
* Sulfate => Adenylyl sulfate. ATP + Sulfate <=> Diphosphate + Adenylyl sulfate (R00529, EC 2.7.7.4). Catalysed by sulfate adenylyltransferase subunit 1: cysn (BUMPG002_CDS00176); sulfate adenylyltransferase subunit 2: cysd (BUMPG002_CDS00175).
* Pyruvate + L-Aspartate 4-semialdehyde => (2S,4S)-4-Hydroxy-2,3,4,5-tetrahydrodipicolinate. L-Aspartate 4-semialdehyde + Pyruvate <=> (2S,4S)-4-Hydroxy-2,3,4,5-tetrahydrodipicolinate + H2O (R10147, EC 4.3.3.7). Catalysed by 4-hydroxy-tetrahydrodipicolinate synthase: dapa (BUMPG002_CDS00500).
* (2S,4S)-4-Hydroxy-2,3,4,5-tetrahydrodipicolinate => 2,3,4,5-Tetrahydrodipicolinate. 2,3,4,5-Tetrahydrodipicolinate + NAD+ + H2O <=> (2S,4S)-4-Hydroxy-2,3,4,5-tetrahydrodipicolinate + NADH + H+ (R04198, EC 1.17.1.8). Catalysed by 4-hydroxy-tetrahydrodipicolinate reductase: dapb (BUMPG002_CDS00450).
* (2S,4S)-4-Hydroxy-2,3,4,5-tetrahydrodipicolinate => 2,3,4,5-Tetrahydrodipicolinate. 2,3,4,5-Tetrahydrodipicolinate + NADP+ + H2O <=> (2S,4S)-4-Hydroxy-2,3,4,5-tetrahydrodipicolinate + NADPH + H+ (R04199, EC 1.17.1.8). Catalysed by 4-hydroxy-tetrahydrodipicolinate reductase: dapb.

## Other genes on the map
* asd (BUMPG002_CDS00151): Asd [K00133; EC 1.2.1.11]
